Cardiolipin Biosynthesis CL(20:2(11Z,14Z)/14:0/22:5(4Z,7Z,10Z,13Z,16Z)/16:0) (SMP0661102)

Organism: Rattus norvegicus
Category: Metabolite Pathway / Metabolic
Propagated by homology from SMP0220569

Summary:
Cardiolipin (CL) is an important component of the inner mitochondrial membrane where it constitutes about 20% of the total lipid composition. It is essential for the optimal function of numerous enzymes that are involved in mitochondrial energy metabolism (Wikipedia). Cardiolipin biosynthesis occurs mainly in the mitochondria, but there also exists an alternative synthesis route for CDP-diacylglycerol that takes place in the endoplasmic reticulum. This second route may supplement this pathway. All membrane-localized enzymes are coloured dark green in the image. First, dihydroxyacetone phosphate (or glycerone phosphate) from glycolysis is used by the cytosolic enzyme glycerol-3-phosphate dehydrogenase [NAD(+)] to synthesize sn-glycerol 3-phosphate. Second, the mitochondrial outer membrane enzyme glycerol-3-phosphate acyltransferase esterifies an acyl-group to the sn-1 position of sn-glycerol 3-phosphate to form 1-acyl-sn-glycerol 3-phosphate (lysophosphatidic acid or LPA). Third, the enzyme 1-acyl-sn-glycerol-3-phosphate acyltransferase converts LPA into phosphatidic acid (PA or 1,2-diacyl-sn-glycerol 3-phosphate) by esterifying an acyl-group to the sn-2 position of the glycerol backbone. PA is then transferred to the inner mitochondrial membrane to continue cardiolipin synthesis. Fourth, magnesium-dependent phosphatidate cytidylyltransferase catalyzes the conversion of PA into CDP-diacylglycerol. Fifth, CDP-diacylglycerol--glycerol-3-phosphate 3-phosphatidyltransferase synthesizes phosphatidylglycerophosphate (PGP). Sixth, phosphatidylglycerophosphatase and protein-tyrosine phosphatase dephosphorylates PGP to form phosphatidylglycerol (PG). Last, cardiolipin synthase catalyzes the synthesis of cardiolipin by transferring a phosphatidyl group from a second CDP-diacylglycerol to PG. It requires a divalent metal cation cofactor.

References:
PMID 15057822, PMID 22673903, PMID 15489334, PMID 15632090